Carotenoid biosynthesis in an organism or community that the file does not name
Subsystem of Bordetella_SEED_model (SystemsBioinformatics/pub-data), a genome-scale metabolic model of an organism or community that the file does not name. It holds 5 reactions and 2 genes.
The model file names no subsystems; reactions are grouped by the subsystem or pathway that their identifiers have in BiGG, VMH, KEGG or MetaCyc, so a group may be only a fragment of its pathway.

1. Geranylgeranyl diphosphate geranylgeranyl diphosphate geranylgeranyltransferase, EC 2.5.1.32, 2.5.1.99
   2 Geranylgeranyl diphosphate → PPi + H+ + Prephytoene diphosphate  (cytosol_0)
   Genes: BP1219
   Note: PROTEIN_ASSOCIATION:BP1219

2. prephytoene diphosphate geranylgeranyl diphosphate geranylgeranyltransferase, EC 2.5.1.32
   Prephytoene diphosphate → PPi + H+ + 15-cis-Phytoene  (cytosol_0)
   Genes: BP1219
   Note: PROTEIN_ASSOCIATION:BP1219

3. prephytoene diphosphate geranylgeranyl diphosphate geranylgeranyltransferase, EC 2.5.1.32
   Prephytoene diphosphate → PPi + H+ + Phytoene  (cytosol_0)
   Genes: BP1219
   Note: PROTEIN_ASSOCIATION:BP1219

4. violaxanthin neoxanthin isomerase epoxide opening, EC 5.3.99.9
   Violaxanthin ⇌ Neoxanthin  (cytosol_0)
   Genes: BP0607
   Note: PROTEIN_ASSOCIATION:BP0607

5. violaxanthin neoxanthin isomerase epoxide opening, EC 5.3.99.9
   9'-cis-Neoxanthin ⇌ 9-cis-Violaxanthin  (cytosol_0)
   Genes: BP0607
   Note: PROTEIN_ASSOCIATION:BP0607

Genes: BP1219, BP0607